One subsystem of Acidithiobacillus_caldus_AC_TK_SEED_model (wupeng1998/Acidithiobacillus-Ameehan), a genome-scale metabolic model of Acidithiobacillus caldus: 10 reactions and 11 genes.
The model file names no subsystems; reactions are grouped by the subsystem or pathway that their identifiers have in BiGG, VMH, KEGG or MetaCyc, so a group may be only a fragment of its pathway.

- ATP + D-Ribose <-> ADP + H+ + ribose-5-phosphate in the cytosol_0. ATP:D-ribose 5-phosphotransferase (EC 2.7.1.15), encoded by fig|6666666.949552.peg.975.
- ATP + ribose-5-phosphate <-> AMP + H+ + PRPP in the cytosol_0. ATP D ribose 5 phosphate diphosphotransferase (EC 2.7.6.1), encoded by fig|6666666.949552.peg.1187 or fig|6666666.949552.peg.1186.
- Glyceraldehyde3-phosphate + Sedoheptulose7-phosphate <-> ribose-5-phosphate + D-Xylulose5-phosphate in the cytosol_0. Sedoheptulose 7 phosphate D glyceraldehyde 3 phosphate glycolaldehyde transferase (EC 2.2.1.1), encoded by fig|6666666.949552.peg.1123.
- D-Ribulose5-phosphate <-> D-Xylulose5-phosphate in the cytosol_0. D-Ribulose-5-phosphate 3-epimerase (EC 5.1.3.1), encoded by fig|6666666.949552.peg.1128 or fig|6666666.949552.peg.433.
- Phosphate + D-Xylulose5-phosphate -> H2O + Glyceraldehyde3-phosphate + Acetylphosphate in the cytosol_0. D Xylulose 5 phosphate D glyceraldehyde 3 phosphate lyase adding phosphate acetyl phosphate forming (EC 4.1.2.22, 4.1.2.9), encoded by fig|6666666.949552.peg.988.
- Glyceraldehyde3-phosphate + Sedoheptulose7-phosphate <-> D-fructose-6-phosphate + D-Erythrose4-phosphate in the cytosol_0. sedoheptulose 7 phosphate D glyceraldehyde 3 phosphate glyceronetransferase (EC 2.2.1.2), encoded by fig|6666666.949552.peg.1468.
- ADP + H+ + deoxyribose-5-phosphate <-> ATP + Thyminose in the cytosol_0. Deoxyribokinase (EC 2.7.1.15), encoded by fig|6666666.949552.peg.975.
- NADP + beta-D-Glucose 6-phosphate <-> NADPH + H+ + 6-phospho-D-glucono-1-5-lactone in the cytosol_0. beta-D-Glucose-6-phosphate:NADP+ 1-oxoreductase (EC 1.1.1.49), encoded by fig|6666666.949552.peg.1958.
- H2O + 6-phospho-D-glucono-1-5-lactone -> H+ + 6-Phospho-D-gluconate in the cytosol_0. 6-Phospho-D-glucono-1,5-lactone lactonohydrolase (EC 3.1.1.31), encoded by fig|6666666.949552.peg.1424.
- NADP + 6-Phospho-D-gluconate -> NADPH + CO2 + D-Ribulose5-phosphate in the cytosol_0. 6-Phospho-D-gluconate:NADP+ 2-oxidoreductase (decarboxylating) (EC 1.1.1.351, 1.1.1.44), encoded by fig|6666666.949552.peg.1959.

Subsystem: Pentose phosphate pathway